One subsystem of AGORA2 Escherichia coli KTE75, a genome-scale metabolic model of Escherichia coli KTE75, version 2.01: 4 reactions and 11 genes.

reaction | equation | compartment | EC | gene rule | PMID
Retinol Dehydrogenase (All-Trans) | Nicotinamide adenine dinucleotide + All-trans-Retinol <=> proton + Nicotinamide adenine dinucleotide - reduced + All-trans-Retinal | cytosol | 1.1.1.1, 1.1.1.105 | A1UM_RS24060 or A1UM_RS14015 or A1UM_RS26335 or WP_001058802.1 or A1UM_RS12270 or A1UM_RS05010 or A1UM_RS03410 | -
Retinol Isomerase (11-Cis) | All-trans-Retinol <=> 11-cis-retinol | cytosol | 5.2.1.7 | WP_001216325.1 | -
Long-Chain-Alcohol O-Fatty-Acyltransferase | Palmitoyl-CoA (n-C16:0CoA) + 11-cis-retinol <=> 11-Cis-Retinyl-Palmitate + Coenzyme A | cytosol | 2.3.1.75, 2.3.1.76, 2.3.1.135 | WP_000086716.1 or A1UM_RS21095 or WP_001561827.1 | -
Acyl-CoA:retinol O-acyltransferase | Acyl coenzyme A + All-trans-Retinol <=> Retinyl Ester + Coenzyme A + proton | cytosol | - | WP_001561827.1 or A1UM_RS21095 or WP_000086716.1 | -

Subsystem: Vitamin A metabolism